Peptide metabolism in Streptococcus agalactiae CCUG 17336
Subsystem of AGORA2 Streptococcus agalactiae CCUG 17336, a genome-scale metabolic model of Streptococcus agalactiae CCUG 17336, version 2.01. It holds 18 reactions and 3 genes.

1. Hydrolysis of L-alanyl-L-aspartate, EC 3.4.11.23
   L-alanyl-L-aspartate + Water <-> L-alanine + L-aspartate  (cytosol)
   Genes: (QOR44_RS04050 [WP_000631567.1] or SAG0050_RS113910) or SAG0050_RS117935

2. Hydrolysis of L-alanyl-L-glutamine, EC 3.4.11.23
   L-alanyl-L-glutamine + Water <-> L-alanine + L-glutamine  (cytosol)
   Genes: (SAG0050_RS113910 or QOR44_RS04050 [WP_000631567.1]) or SAG0050_RS117935

3. Hydrolysis of L-alanyl-L-glutamate, EC 3.4.11.23
   L-alanyl-L-glutamate + Water <-> L-alanine + L-glutamate  (cytosol)
   Genes: (SAG0050_RS113910 or QOR44_RS04050 [WP_000631567.1]) or SAG0050_RS117935

4. Hydrolysis of L-alanylglycine, EC 3.4.11.23
   L-alanylglycine + Water <-> L-alanine + Glycine  (cytosol)
   Genes: (SAG0050_RS113910 or QOR44_RS04050 [WP_000631567.1]) or SAG0050_RS117935

5. Hydrolysis of L-alanyl-L-histidine, EC 3.4.11.23
   L-alanyl-L-histidine + Water <-> L-alanine + L-histidine  (cytosol)
   Genes: (SAG0050_RS113910 or QOR44_RS04050 [WP_000631567.1]) or SAG0050_RS117935

6. Hydrolysis of L-alanyl-L-leucine, EC 3.4.11.23
   L-alanyl-L-leucine + Water <-> L-alanine + L-leucine  (cytosol)
   Genes: (QOR44_RS04050 [WP_000631567.1] or SAG0050_RS113910) or SAG0050_RS117935

7. Hydrolysis of L-alanyl-L-threonine, EC 3.4.11.23
   L-alanyl-L-threonine + Water <-> L-alanine + L-threonine  (cytosol)
   Genes: (QOR44_RS04050 [WP_000631567.1] or SAG0050_RS113910) or SAG0050_RS117935

8. Hydrolysis of L-methionyl-L-alanine, EC 3.4.11.23
   Water + L-methionyl-L-alanine <-> L-alanine + L-methionine  (cytosol)
   Genes: (QOR44_RS04050 [WP_000631567.1] or SAG0050_RS113910) or SAG0050_RS117935

9. Hydrolysis of Glycyl-L-methionine, EC 3.4.11.23
   Glycyl-L-methionine + Water <-> Glycine + L-methionine  (cytosol)
   Genes: (QOR44_RS04050 [WP_000631567.1] or SAG0050_RS113910) or SAG0050_RS117935

10. Hydrolysis of Glycyl-L-asparagine, EC 3.4.11.23
   Glycyl-L-asparagine + Water <-> L-asparagine + Glycine  (cytosol)
   Genes: (QOR44_RS04050 [WP_000631567.1] or SAG0050_RS113910) or SAG0050_RS117935

11. Hydrolysis of Glycyl-L-aspartate, EC 3.4.11.23
   Glycyl-L-aspartate + Water <-> L-aspartate + Glycine  (cytosol)
   Genes: (QOR44_RS04050 [WP_000631567.1] or SAG0050_RS113910) or SAG0050_RS117935

12. Hydrolysis of Glycyl-L-glutamine, EC 3.4.11.23
   Glycyl-L-glutamine + Water <-> L-glutamine + Glycine  (cytosol)
   Genes: (QOR44_RS04050 [WP_000631567.1] or SAG0050_RS113910) or SAG0050_RS117935

13. Hydrolysis of Glycyl-L-glutamate, EC 3.4.11.23
   Glycyl-L-glutamate + Water <-> L-glutamate + Glycine  (cytosol)
   Genes: (SAG0050_RS113910 or QOR44_RS04050 [WP_000631567.1]) or SAG0050_RS117935

14. Hydrolysis of Glycylleucine, EC 3.4.11.2
   Glycylleucine + Water <-> Glycine + L-leucine  (cytosol)
   Genes: (QOR44_RS04050 [WP_000631567.1] or SAG0050_RS113910) or SAG0050_RS117935

15. Hydrolysis of Glycylphenylalanine, EC 3.4.11.2
   Glycylphenylalanine + Water <-> Glycine + L-phenylalanine  (cytosol)
   Genes: (SAG0050_RS113910 or QOR44_RS04050 [WP_000631567.1]) or SAG0050_RS117935

16. Hydrolysis of Prolylglycine, EC 3.4.13.18
   Glycylproline + Water <-> Glycine + L-proline  (cytosol)
   Genes: (SAG0050_RS113910 or QOR44_RS04050 [WP_000631567.1]) or SAG0050_RS117935

17. Hydrolysis of Glycyl-L-tyrosine, EC 3.4.11.23
   Glycyl-L-tyrosine + Water <-> Glycine + L-tyrosine  (cytosol)
   Genes: (QOR44_RS04050 [WP_000631567.1] or SAG0050_RS113910) or SAG0050_RS117935

18. Gly-Cys aminopeptidase
   Gly-Cys + Water -> L-cysteine + Glycine  (cytosol)
   Genes: (SAG0050_RS113910 or QOR44_RS04050 [WP_000631567.1]) or SAG0050_RS117935

Genes: QOR44_RS04050, SAG0050_RS113910, SAG0050_RS117935